Organism: Saccharomyces cerevisiae S288C
Source: YMDB

Reactions of these enzymes among the pathway's metabolites
1. PA(14:1(11Z)/14:1(9Z)) + Hydrogen Ion + Cytidine triphosphate => Pyrophosphate + CDP-DG(14:1(11Z)/14:1(9Z)); enzyme: Phosphatidate cytidylyltransferase (CDS1), Phosphatidate cytidylyltransferase, mitochondrial (TAM41)
2. CDP-DG(14:1(11Z)/14:1(9Z)) + Glycerol 3-phosphate => PGP(16:0/16:0) + Hydrogen Ion + Cytidine monophosphate; enzyme: CDP-diacylglycerol--glycerol-3-phosphate 3-phosphatidyltransferase (PGS1)
3. PGP(16:0/16:0) + water => phosphate + PG(16:0/16:0); enzyme: Phosphatidylglycerophosphatase GEP4, mitochondrial (GEP4)
4. PG(16:0/16:0) + CDP-DG(15:1(11Z)/23:1(11Z)) => Cytidine monophosphate + Hydrogen Ion + CL(14:1(11Z)/14:1(9Z)/15:1(11Z)/23:1(11Z)); enzyme: Cardiolipin synthase (CRD1)
5. CL(14:1(11Z)/14:1(9Z)/15:1(11Z)/23:1(11Z)) => 1-MLCL(0:0/16:0/16:0/16:0); enzyme: Cld1p (N1P9W4)
6. 2-MLCL(16:0/16:0/16:0/0:0) => CL(14:1(11Z)/14:1(9Z)/15:1(11Z)/23:1(11Z)); enzyme: Taz1p (N1NWI7)

Proteins
Probable 1-acyl-sn-glycerol-3-phosphate acyltransferase (SLC1, YDL052C, P33333); Glycerol-3-phosphate O-acyltransferase 1 (GPT1, YBL011W, P32784); Glycerol-3-phosphate O-acyltransferase 2 (GPT2, YKR067W, P36148); Lysophospholipid acyltransferase (ALE1, YOR175C, Q08548); CDP-diacylglycerol--glycerol-3-phosphate 3-phosphatidyltransferase (PGS1, YCL004W, P25578); Phosphatidate cytidylyltransferase (CDS1, YBR029C, P38221); Cardiolipin synthase (CRD1, YDL142C, Q07560); Lipase 5 (TGL5, YOR081C, Q12043); Lipase 4 (TGL4, YKR089C, P36165); Phosphatidylglycerophosphatase GEP4, mitochondrial (GEP4, YHR100C, P38812); Taz1p (N1NWI7); Cld1p (N1P9W4); Mitochondrial distribution and morphology protein 35 (MDM35, YKL053C-A, O60200); Mitochondrial distribution and morphology protein 10 (MDM10, YAL010C, P18409); Maintenance of mitochondrial morphology protein 1 (MMM1, YLL006W, P41800); Mitochondrial distribution and morphology protein 34 (MDM34, YGL219C, P53083); Phosphatidate cytidylyltransferase, mitochondrial (TAM41, YGR046W, P53230); Protein UPS1, mitochondrial (UPS1, YLR193C, Q05776); Lysophosphatidic acid:oleoyl-CoA acyltransferase 1 (LOA1, YPR139C, Q06508); Mitochondrial distribution and morphology protein 12 (MDM12, YOL009C, Q92328)

Metabolites
Coenzyme A; Glycerol 3-phosphate; Pyrophosphate; LPA(16:0/0:0); Cytidine triphosphate; Palmityl-CoA; Dihydroxyacetone phosphate; Cytidine monophosphate; NADPH; NADP; hexadec-2-enoyl-CoA; palmitoyl-CoA; hydron; water; phosphate; PA(16:0/16:1(9Z)); CL(14:1(11Z)/14:1(9Z)/15:1(11Z)/23:1(11Z)); 1-MLCL(0:0/16:0/16:0/16:0); 2-MLCL(16:0/16:0/16:0/0:0); CDP-DG(14:1(11Z)/14:1(9Z)); CDP-DG(15:1(11Z)/23:1(11Z)); PA(14:1(11Z)/14:1(9Z)); PGP(16:0/16:0); PG(16:0/16:0); Glycerone phosphate

Pathway: Cardiolipin Biosynthesis CL(14:1(11Z)/14:1(9Z)/15:1(11Z)/23:1(11Z)) (PW009551)